iML1515_TGECKO (SchubertP/DeleteriousGenes): Reactions with no subsystem (part 27 of 33)
Organism: Escherichia coli str. K-12 substr. MG1655
7020 reactions and 1496 genes.

5006. log reactant concentration of M_xtsn_c
   5.70801 ∆rG' for R_NTD10 + 5.70801 ∆rG' for R_XTSNt2rpp -> 5.70801 ∆rG' for R_PUNP7 + 5.70801 ∆rG' for R_XTSNH  (cytosol)

5007. log reactant concentration of M_35cgmp_c
   5.70801 ∆rG' for R_GUACYC -> 5.70801 ∆rG' for R_PDE4  (cytosol)

5008. log reactant concentration of M_sbt6p_c
   5.70801 ∆rG' for R_SBTptspp -> 5.70801 ∆rG' for R_SBTPD  (cytosol)

5009. log reactant concentration of M_mal__L_c
   5.70801 ∆rG' for R_FUM + 5.70801 ∆rG' for R_MALS + 5.70801 ∆rG' for R_MALt2_2pp + 5.70801 ∆rG' for R_MALt2_3pp + 5.70801 ∆rG' for R_SUCMALtpp -> 5.70801 ∆rG' for R_ME1 + 5.70801 ∆rG' for R_MDH + 5.70801 ∆rG' for R_MDH3 + 5.70801 ∆rG' for R_MDH2 + 5.70801 ∆rG' for R_ME2 + 5.70801 ∆rG' for R_MALt3pp + 5.70801 ∆rG' for R_MOX  (cytosol)

5010. log reactant concentration of M_mal__L_p
   5.70801 ∆rG' for R_MALtex + 5.70801 ∆rG' for R_MALt3pp -> 5.70801 ∆rG' for R_MALt2_2pp + 5.70801 ∆rG' for R_MALt2_3pp + 5.70801 ∆rG' for R_SUCMALtpp  (cytosol)

5011. log reactant concentration of M_succ_p
   5.70801 ∆rG' for R_SUCFUMtpp + 5.70801 ∆rG' for R_TARTRt7pp + 5.70801 ∆rG' for R_CITt7pp + 5.70801 ∆rG' for R_SUCCtex + 5.70801 ∆rG' for R_SUCASPtpp + 5.70801 ∆rG' for R_SUCMALtpp + 5.70801 ∆rG' for R_SUCTARTtpp -> 5.70801 ∆rG' for R_SUCCt2_2pp + 5.70801 ∆rG' for R_SUCCt2_3pp + 5.70801 ∆rG' for R_SUCCt1pp  (cytosol)

5012. log reactant concentration of M_no2_p
   5.70801 ∆rG' for R_NO3R1bpp + 5.70801 ∆rG' for R_NO3R2bpp + 5.70801 ∆rG' for R_NO2tex + 5.70801 ∆rG' for R_NO3t7pp -> 5.70801 ∆rG' for R_NTRIR4pp + 5.70801 ∆rG' for R_NTRIR3pp + 5.70801 ∆rG' for R_NO2t2rpp  (cytosol)

5013. log reactant concentration of M_no2_c
   5.70801 ∆rG' for R_NO3R2pp + 5.70801 ∆rG' for R_NO2t2rpp + 5.70801 ∆rG' for R_NO3R1pp -> 5.70801 ∆rG' for R_NTRIR2x + 5.70801 ∆rG' for R_NO3t7pp  (cytosol)

5014. log reactant concentration of M_no3_c
   5.70801 ∆rG' for R_NO3t7pp -> 5.70801 ∆rG' for R_NO3R2pp + 5.70801 ∆rG' for R_NO3R1pp  (cytosol)

5015. log reactant concentration of M_nh4_p
   5.70801 ∆rG' for R_42A12BOOXpp + 5.70801 ∆rG' for R_TYROXDApp + 5.70801 ∆rG' for R_NTRIR4pp + 5.70801 ∆rG' for R_NTRIR3pp + 5.70801 ∆rG' for R_ASNNpp + 5.70801 ∆rG' for R_GLUNpp + 5.70801 ∆rG' for R_NH4tex + 5.70801 ∆rG' for R_PEAMNOpp -> 5.70801 ∆rG' for R_NH4tpp  (cytosol)

5016. log reactant concentration of M_o2s_c
   11.416 ∆rG' for R_QMO2 + 11.416 ∆rG' for R_QMO3 -> 11.416 ∆rG' for R_SPODM  (cytosol)

5017. log reactant concentration of M_12ppd__S_c
   5.70801 ∆rG' for R_LCARS + 5.70801 ∆rG' for R_12PPDStpp + 5.70801 ∆rG' for R_LCARSyi ->  (cytosol)

5018. log reactant concentration of M_cenchddd_c
   5.70801 ∆rG' for R_CINNDO -> 5.70801 ∆rG' for R_DHCIND  (cytosol)

5019. log reactant concentration of M_fmn_c
   5.70801 ∆rG' for R_RBFK + 5.70801 ∆rG' for R_FDMO + 5.70801 ∆rG' for R_FDMO3 + 5.70801 ∆rG' for R_FDMO4 + 5.70801 ∆rG' for R_FDMO6 + 5.70801 ∆rG' for R_FDMO2 -> 5.70801 ∆rG' for R_ACP1_FMN + 5.70801 ∆rG' for R_FMNAT + 5.70801 ∆rG' for R_FMNRx2 + 5.70801 ∆rG' for R_FMNRx + 5.70801 ∆rG' for R_FMNt  (cytosol)

5020. log reactant concentration of M_ribflv_c
   5.70801 ∆rG' for R_ACP1_FMN + 5.70801 ∆rG' for R_RBFSb -> 5.70801 ∆rG' for R_RBFK + 5.70801 ∆rG' for R_FLVR + 5.70801 ∆rG' for R_FLVRx  (cytosol)

5021. log reactant concentration of M_rbflvrd_c
   5.70801 ∆rG' for R_FLVR + 5.70801 ∆rG' for R_FLVRx ->  (cytosol)

5022. log reactant concentration of M_fmnh2_c
   5.70801 ∆rG' for R_FMNRx2 + 5.70801 ∆rG' for R_FMNRx -> 5.70801 ∆rG' for R_FDMO + 5.70801 ∆rG' for R_FDMO3 + 5.70801 ∆rG' for R_FDMO4 + 5.70801 ∆rG' for R_FDMO6 + 5.70801 ∆rG' for R_FDMO2  (cytosol)

5023. log reactant concentration of M_so3_c
   5.70801 ∆rG' for R_TAUDO + 5.70801 ∆rG' for R_FDMO + 5.70801 ∆rG' for R_FDMO3 + 5.70801 ∆rG' for R_FDMO4 + 5.70801 ∆rG' for R_FDMO6 + 5.70801 ∆rG' for R_FDMO2 -> 5.70801 ∆rG' for R_SULR  (cytosol)

5024. log reactant concentration of M_fald_c
   5.70801 ∆rG' for R_FALDtpp + 5.70801 ∆rG' for R_FDMO2 + 5.70801 ∆rG' for R_SARCOX + 5.70801 ∆rG' for R_MTRPOX -> 5.70801 ∆rG' for R_FALGTHLs  (cytosol)

5025. log reactant concentration of M_btal_c
   5.70801 ∆rG' for R_FDMO4 -> 5.70801 ∆rG' for R_ALDD4  (cytosol)

5026. log reactant concentration of M_but_c
   5.70801 ∆rG' for R_ALDD4 + 5.70801 ∆rG' for R_BUTt2rpp -> 5.70801 ∆rG' for R_BUTCT  (cytosol)

5027. log reactant concentration of M_fmn_p
   5.70801 ∆rG' for R_FMNt -> 5.70801 ∆rG' for R_FMNtex + 5.70801 ∆rG' for R_ACP1p  (cytosol)

5028. log reactant concentration of M_ggbutal_c
   5.70801 ∆rG' for R_GGPTRCO -> 5.70801 ∆rG' for R_GGGABADr  (cytosol)

5029. log reactant concentration of M_gg4abut_c
   5.70801 ∆rG' for R_GGGABADr -> 5.70801 ∆rG' for R_GGGABAH  (cytosol)

5030. log reactant concentration of M_glcur_c
   5.70801 ∆rG' for R_GLCURt2rpp + 5.70801 ∆rG' for R_INOSTO -> 5.70801 ∆rG' for R_GUI1  (cytosol)

5031. log reactant concentration of M_fruur_c
   5.70801 ∆rG' for R_GUI1 + 5.70801 ∆rG' for R_MANAO + 5.70801 ∆rG' for R_FRUURt2rpp ->  (cytosol)

5032. log reactant concentration of M_cechddd_c
   5.70801 ∆rG' for R_PPPNDO -> 5.70801 ∆rG' for R_DHPPD  (cytosol)

5033. log reactant concentration of M_alltn_c
   5.70801 ∆rG' for R_URIC + 5.70801 ∆rG' for R_ALLTNt2rpp -> 5.70801 ∆rG' for R_ALLTN  (cytosol)

5034. log reactant concentration of M_4pasp_c
   5.70801 ∆rG' for R_ASPK + 5.70801 ∆rG' for R_ASAD ->  (cytosol)

5035. log reactant concentration of M_25aics_c
   5.70801 ∆rG' for R_PRASCSi -> 5.70801 ∆rG' for R_ADSL2r  (cytosol)

5036. log reactant concentration of M_aicar_c
   5.70801 ∆rG' for R_ADSL2r + 5.70801 ∆rG' for R_IG3PS -> 5.70801 ∆rG' for R_AICART  (cytosol)

5037. log reactant concentration of M_gln__L_c
   5.70801 ∆rG' for R_GLNabcpp + 5.70801 ∆rG' for R_GLNS -> 5.70801 ∆rG' for R_ANS + 5.70801 ∆rG' for R_ADCS + 5.70801 ∆rG' for R_CTPS2 + 5.70801 ∆rG' for R_GMPS2 + 5.70801 ∆rG' for R_GF6PTA + 5.70801 ∆rG' for R_GLUN + 5.70801 ∆rG' for R_GLUPRT + 5.70801 ∆rG' for R_PRFGS + 5.70801 ∆rG' for R_CBPS + 5.70801 ∆rG' for R_GLUSy + 5.70801 ∆rG' for R_IG3PS + 5.70801 ∆rG' for R_ASNS1  (cytosol)

5038. log reactant concentration of M_pram_c
   5.70801 ∆rG' for R_GLUPRT -> 5.70801 ∆rG' for R_PRAGSr  (cytosol)

5039. log reactant concentration of M_eig3p_c
   5.70801 ∆rG' for R_IG3PS -> 5.70801 ∆rG' for R_IGPDH  (cytosol)

5040. log reactant concentration of M_imacp_c
   5.70801 ∆rG' for R_IGPDH -> 5.70801 ∆rG' for R_HSTPT  (cytosol)

5041. log reactant concentration of M_hisp_c
   5.70801 ∆rG' for R_HSTPT -> 5.70801 ∆rG' for R_HISTP  (cytosol)

5042. log reactant concentration of M_histd_c
   5.70801 ∆rG' for R_HISTP -> 5.70801 ∆rG' for R_HISTD  (cytosol)

5043. log reactant concentration of M_his__L_c
   5.70801 ∆rG' for R_HISTD + 5.70801 ∆rG' for R_HISabcpp + 5.70801 ∆rG' for R_HISt2rpp ->  (cytosol)

5044. log reactant concentration of M_poaac_c
   5.70801 ∆rG' for R_URACPAH -> 5.70801 ∆rG' for R_POAACR  (cytosol)

5045. log reactant concentration of M_3amac_c
   5.70801 ∆rG' for R_POAACR -> 5.70801 ∆rG' for R_3AMACHYD  (cytosol)

5046. log reactant concentration of M_msa_c
   5.70801 ∆rG' for R_3AMACHYD -> 5.70801 ∆rG' for R_MSAR  (cytosol)

5047. log reactant concentration of M_3hpp_c
   5.70801 ∆rG' for R_MSAR + 5.70801 ∆rG' for R_3HPADHi -> 5.70801 ∆rG' for R_3HPPtpp  (cytosol)

5048. log reactant concentration of M_3hpp_p
   5.70801 ∆rG' for R_3HPPtex + 5.70801 ∆rG' for R_3HPPtpp ->  (cytosol)

5049. log reactant concentration of M_ura_p
   5.70801 ∆rG' for R_URAtex + 5.70801 ∆rG' for R_URAtpp -> 5.70801 ∆rG' for R_URAt2pp  (cytosol)

5050. log reactant concentration of M_eca2und_p
   5.70801 ∆rG' for R_ECAP1pp -> 5.70801 ∆rG' for R_ECAP2pp  (cytosol)

5051. log reactant concentration of M_eca3und_p
   5.70801 ∆rG' for R_ECAP2pp -> 5.70801 ∆rG' for R_ECAP3pp  (cytosol)

5052. log reactant concentration of M_eca4und_p
   5.70801 ∆rG' for R_ECAP3pp -> 5.70801 ∆rG' for R_ECA4OALpp  (cytosol)

5053. log reactant concentration of M_dtdp4d6dm_c
   5.70801 ∆rG' for R_TDPDRE -> 5.70801 ∆rG' for R_TDPDRR  (cytosol)

5054. log reactant concentration of M_dtdprmn_c
   5.70801 ∆rG' for R_TDPDRR -> 5.70801 ∆rG' for R_RHAT1  (cytosol)

5055. log reactant concentration of M_icolipa_c
   5.70801 ∆rG' for R_RHAT1 -> 5.70801 ∆rG' for R_GLCTR1  (cytosol)

5056. log reactant concentration of M_db4p_c
   5.70801 ∆rG' for R_DB4PS -> 5.70801 ∆rG' for R_RBFSa  (cytosol)

5057. log reactant concentration of M_dmlz_c
   5.70801 ∆rG' for R_RBFSa -> 11.416 ∆rG' for R_RBFSb  (cytosol)

5058. log reactant concentration of M_4r5au_c
   5.70801 ∆rG' for R_RBFSb + 5.70801 ∆rG' for R_PMDPHT -> 5.70801 ∆rG' for R_RBFSa  (cytosol)

5059. log reactant concentration of M_rbl__D_c
   5.70801 ∆rG' for R_ARABDI + 5.70801 ∆rG' for R_RU5PP ->  (cytosol)

5060. log reactant concentration of M_csn_c
   5.70801 ∆rG' for R_CMPN + 5.70801 ∆rG' for R_CYTDH + 5.70801 ∆rG' for R_CSNt2pp -> 5.70801 ∆rG' for R_CSND  (cytosol)

5061. log reactant concentration of M_cytd_c
   5.70801 ∆rG' for R_NTD4 + 5.70801 ∆rG' for R_CYTDt2pp_copy1 + 5.70801 ∆rG' for R_CYTDt2pp_copy2 -> 5.70801 ∆rG' for R_CYTDK2 + 5.70801 ∆rG' for R_CYTDK1 + 5.70801 ∆rG' for R_CYTD + 5.70801 ∆rG' for R_CYTDH  (cytosol)

5062. log reactant concentration of M_thptdn_c
   5.70801 ∆rG' for R_DHPTDNR + 5.70801 ∆rG' for R_DHPTDNRN ->  (cytosol)

5063. log reactant concentration of M_dmpp_c
   5.70801 ∆rG' for R_DMPPS + 5.70801 ∆rG' for R_IPDDI -> 5.70801 ∆rG' for R_DMATT  (cytosol)

5064. log reactant concentration of M_grdp_c
   5.70801 ∆rG' for R_DMATT -> 5.70801 ∆rG' for R_GRTT  (cytosol)

5065. log reactant concentration of M_frdp_c
   5.70801 ∆rG' for R_GRTT -> 5.70801 ∆rG' for R_UDCPDPS + 5.70801 ∆rG' for R_OCTDPS  (cytosol)

5066. log reactant concentration of M_octdp_c
   5.70801 ∆rG' for R_OCTDPS -> 5.70801 ∆rG' for R_HBZOPT + 5.70801 ∆rG' for R_DHNAOT4  (cytosol)

5067. log reactant concentration of M_3dhguln_c
   5.70801 ∆rG' for R_DOGULNR -> 5.70801 ∆rG' for R_3KGK  (cytosol)

5068. log reactant concentration of M_3hbcoa_c
   5.70801 ∆rG' for R_HACD1 -> 5.70801 ∆rG' for R_ECOAH1  (cytosol)

5069. log reactant concentration of M_3hocoa_c
   5.70801 ∆rG' for R_HACD3 -> 5.70801 ∆rG' for R_ECOAH3  (cytosol)

5070. log reactant concentration of M_3hdcoa_c
   5.70801 ∆rG' for R_HACD4 -> 5.70801 ∆rG' for R_ECOAH4  (cytosol)

5071. log reactant concentration of M_3hddcoa_c
   5.70801 ∆rG' for R_HACD5 -> 5.70801 ∆rG' for R_ECOAH5  (cytosol)

5072. log reactant concentration of M_3hodcoa_c
   5.70801 ∆rG' for R_HACD8 -> 5.70801 ∆rG' for R_ECOAH8  (cytosol)

5073. log reactant concentration of M_ipdp_c
   5.70801 ∆rG' for R_IPDPS -> 5.70801 ∆rG' for R_DMATT + 5.70801 ∆rG' for R_GRTT + 45.6641 ∆rG' for R_UDCPDPS + 28.54 ∆rG' for R_OCTDPS + 5.70801 ∆rG' for R_IPDDI  (cytosol)

5074. log reactant concentration of M_succoa_c
   5.70801 ∆rG' for R_PPCSCT + 5.70801 ∆rG' for R_AKGDH + 5.70801 ∆rG' for R_SUCOAS + 5.70801 ∆rG' for R_3OXCOAT -> 5.70801 ∆rG' for R_AST + 5.70801 ∆rG' for R_HSST + 5.70801 ∆rG' for R_THDPS + 5.70801 ∆rG' for R_MMM  (cytosol)

5075. log reactant concentration of M_sucarg_c
   5.70801 ∆rG' for R_AST -> 5.70801 ∆rG' for R_SADH  (cytosol)

5076. log reactant concentration of M_sucorn_c
   5.70801 ∆rG' for R_SADH -> 5.70801 ∆rG' for R_SOTA  (cytosol)

5077. log reactant concentration of M_sucgsa_c
   5.70801 ∆rG' for R_SOTA -> 5.70801 ∆rG' for R_SGSAD  (cytosol)

5078. log reactant concentration of M_sucglu_c
   5.70801 ∆rG' for R_SGSAD -> 5.70801 ∆rG' for R_SGDS  (cytosol)

5079. log reactant concentration of M_suchms_c
   5.70801 ∆rG' for R_HSST -> 5.70801 ∆rG' for R_SHSL1  (cytosol)

5080. log reactant concentration of M_mmcoa__S_c
   5.70801 ∆rG' for R_MMM -> 5.70801 ∆rG' for R_MMCD  (cytosol)

5081. log reactant concentration of M_ppcoa_c
   5.70801 ∆rG' for R_ACCOAL + 5.70801 ∆rG' for R_MMCD + 5.70801 ∆rG' for R_OBTFL -> 5.70801 ∆rG' for R_PPCSCT + 5.70801 ∆rG' for R_PTA2 + 5.70801 ∆rG' for R_MCITS + 5.70801 ∆rG' for R_PCNO  (cytosol)

5082. log reactant concentration of M_ppa_c
   5.70801 ∆rG' for R_PPCSCT + 5.70801 ∆rG' for R_PPAKr + 5.70801 ∆rG' for R_ALDD3y -> 5.70801 ∆rG' for R_ACCOAL  (cytosol)

5083. log reactant concentration of M_ppap_c
   5.70801 ∆rG' for R_PTA2 -> 5.70801 ∆rG' for R_PPAKr  (cytosol)

5084. log reactant concentration of M_pac_c
   5.70801 ∆rG' for R_ALDD19xr + 5.70801 ∆rG' for R_PACOAT -> 5.70801 ∆rG' for R_PACCOAL  (cytosol)

5085. log reactant concentration of M_phaccoa_c
   5.70801 ∆rG' for R_PACCOAL -> 5.70801 ∆rG' for R_PACOAT + 5.70801 ∆rG' for R_PACCOAE  (cytosol)

5086. log reactant concentration of M_glyb_c
   5.70801 ∆rG' for R_BETALDHx + 5.70801 ∆rG' for R_BETALDHy + 5.70801 ∆rG' for R_GLYBabcpp + 5.70801 ∆rG' for R_GLYBt2pp -> 5.70801 ∆rG' for R_GLYBt3pp  (cytosol)

5087. log reactant concentration of M_glyb_p
   5.70801 ∆rG' for R_GLYBtex + 5.70801 ∆rG' for R_GLYBt3pp -> 5.70801 ∆rG' for R_GLYBabcpp + 5.70801 ∆rG' for R_GLYBt2pp  (cytosol)

5088. log reactant concentration of M_betald_c
   5.70801 ∆rG' for R_CHOLD -> 5.70801 ∆rG' for R_BETALDHx + 5.70801 ∆rG' for R_BETALDHy  (cytosol)

5089. log reactant concentration of M_tagur_c
   5.70801 ∆rG' for R_TAGURr + 5.70801 ∆rG' for R_GUI2 + 5.70801 ∆rG' for R_GALCTLO ->  (cytosol)

5090. log reactant concentration of M_3oocoa_c
   5.70801 ∆rG' for R_ACACT3r -> 5.70801 ∆rG' for R_HACD3  (cytosol)

5091. log reactant concentration of M_3odcoa_c
   5.70801 ∆rG' for R_ACACT4r -> 5.70801 ∆rG' for R_HACD4  (cytosol)

5092. log reactant concentration of M_3oddcoa_c
   5.70801 ∆rG' for R_ACACT5r -> 5.70801 ∆rG' for R_HACD5  (cytosol)

5093. log reactant concentration of M_malcoa_c
   5.70801 ∆rG' for R_ACCOAC -> 5.70801 ∆rG' for R_MALCOAMT  (cytosol)

5094. log reactant concentration of M_acglu_c
   5.70801 ∆rG' for R_ACGS -> 5.70801 ∆rG' for R_ACGK  (cytosol)

5095. log reactant concentration of M_oxalcoa_c
   5.70801 ∆rG' for R_ACOXT + 5.70801 ∆rG' for R_FORCT -> 5.70801 ∆rG' for R_OXCDC  (cytosol)

5096. log reactant concentration of M_forcoa_c
   5.70801 ∆rG' for R_OXCDC -> 5.70801 ∆rG' for R_FORCT  (cytosol)

5097. log reactant concentration of M_acgam1p_c
   5.70801 ∆rG' for R_G1PACT -> 5.70801 ∆rG' for R_UAGDP  (cytosol)

5098. log reactant concentration of M_hxcoa_c
   5.70801 ∆rG' for R_FACOAL60t2pp + 5.70801 ∆rG' for R_HXCT -> 5.70801 ∆rG' for R_ACACT3r + 5.70801 ∆rG' for R_FACOAE60 + 5.70801 ∆rG' for R_ACOAD2f  (cytosol)

5099. log reactant concentration of M_hxa_c
   5.70801 ∆rG' for R_FACOAE60 + 5.70801 ∆rG' for R_HEXt2rpp -> 5.70801 ∆rG' for R_HXCT  (cytosol)

5100. log reactant concentration of M_aragund_c
   5.70801 ∆rG' for R_O16AT -> 5.70801 ∆rG' for R_O16GLCT1  (cytosol)

5101. log reactant concentration of M_actp_c
   5.70801 ∆rG' for R_PTAr + 5.70801 ∆rG' for R_ACKr ->  (cytosol)

5102. log reactant concentration of M_crncoa_c
   5.70801 ∆rG' for R_CRNBTCT + 5.70801 ∆rG' for R_CRNCAL2 -> 5.70801 ∆rG' for R_CRNCDH + 5.70801 ∆rG' for R_CRNCAR  (cytosol)

5103. log reactant concentration of M_crnDcoa_c
   5.70801 ∆rG' for R_CRNCAR + 5.70801 ∆rG' for R_CRNDCAL2 ->  (cytosol)

5104. log reactant concentration of M_dcacoa_c
   5.70801 ∆rG' for R_FACOAL100t2pp -> 5.70801 ∆rG' for R_ACACT5r + 5.70801 ∆rG' for R_FACOAE100 + 5.70801 ∆rG' for R_ACOAD4f  (cytosol)

5105. log reactant concentration of M_occoa_c
   5.70801 ∆rG' for R_FACOAL80t2pp -> 5.70801 ∆rG' for R_ACACT4r + 5.70801 ∆rG' for R_FACOAE80 + 5.70801 ∆rG' for R_ACOAD3f  (cytosol)

5106. log reactant concentration of M_ggptrc_c
   5.70801 ∆rG' for R_GGPTRCS -> 5.70801 ∆rG' for R_GGPTRCO  (cytosol)

5107. log reactant concentration of M_glu5p_c
   5.70801 ∆rG' for R_GLU5K -> 5.70801 ∆rG' for R_G5SD  (cytosol)

5108. log reactant concentration of M_glu5sa_c
   5.70801 ∆rG' for R_G5SD -> 5.70801 ∆rG' for R_G5SADs  (cytosol)

5109. log reactant concentration of M_1pyr5c_c
   5.70801 ∆rG' for R_G5SADs + 5.70801 ∆rG' for R_PROD3 -> 5.70801 ∆rG' for R_P5CD + 5.70801 ∆rG' for R_P5CR  (cytosol)

5110. log reactant concentration of M_pro__L_c
   5.70801 ∆rG' for R_P5CR + 5.70801 ∆rG' for R_PROabcpp + 5.70801 ∆rG' for R_PROt2rpp + 5.70801 ∆rG' for R_AMPTASEPG -> 5.70801 ∆rG' for R_PROD3  (cytosol)

5111. log reactant concentration of M_leu__L_c
   5.70801 ∆rG' for R_LEUTAi + 5.70801 ∆rG' for R_LEUabcpp + 5.70801 ∆rG' for R_LEUt2rpp -> 5.70801 ∆rG' for R_LEUt3pp  (cytosol)

5112. log reactant concentration of M_leu__L_p
   5.70801 ∆rG' for R_LEUtex + 5.70801 ∆rG' for R_LEUt3pp -> 5.70801 ∆rG' for R_LEUabcpp + 5.70801 ∆rG' for R_LEUt2rpp  (cytosol)

5113. log reactant concentration of M_acg5sa_c
   5.70801 ∆rG' for R_ACOTA -> 5.70801 ∆rG' for R_AGPR  (cytosol)

5114. log reactant concentration of M_4abutn_c
   5.70801 ∆rG' for R_PTRCTA -> 5.70801 ∆rG' for R_ABUTD  (cytosol)

5115. log reactant concentration of M_cit_p
   5.70801 ∆rG' for R_CITtex + 5.70801 ∆rG' for R_CITt3pp -> 5.70801 ∆rG' for R_CITt7pp  (cytosol)

5116. log reactant concentration of M_tartr__D_c
   5.70801 ∆rG' for R_TARTt2_3pp + 5.70801 ∆rG' for R_SUCTARTtpp -> 5.70801 ∆rG' for R_DTARTD  (cytosol)

5117. log reactant concentration of M_tartr__L_c
   5.70801 ∆rG' for R_TARTRt7pp -> 5.70801 ∆rG' for R_TARTD  (cytosol)

5118. log reactant concentration of M_arg__L_c
   5.70801 ∆rG' for R_ARGSL + 5.70801 ∆rG' for R_ARGabcpp + 5.70801 ∆rG' for R_ARGAGMt7pp + 5.70801 ∆rG' for R_ARGORNt7pp -> 5.70801 ∆rG' for R_ARGDC + 5.70801 ∆rG' for R_AST + 5.70801 ∆rG' for R_ARGt3pp  (cytosol)

5119. log reactant concentration of M_agm_c
   5.70801 ∆rG' for R_ARGDC -> 5.70801 ∆rG' for R_AGMT + 5.70801 ∆rG' for R_ARGAGMt7pp  (cytosol)

5120. log reactant concentration of M_ptrc_c
   5.70801 ∆rG' for R_AGMT + 5.70801 ∆rG' for R_PTRCt2pp + 5.70801 ∆rG' for R_PTRCabcpp + 5.70801 ∆rG' for R_PTRCORNt7pp + 5.70801 ∆rG' for R_ORNDC -> 5.70801 ∆rG' for R_PTRCTA + 5.70801 ∆rG' for R_SPMS + 5.70801 ∆rG' for R_GGPTRCS  (cytosol)

5121. log reactant concentration of M_urea_c
   5.70801 ∆rG' for R_AGMT + 5.70801 ∆rG' for R_UREAtpp ->  (cytosol)

5122. log reactant concentration of M_agm_p
   5.70801 ∆rG' for R_ARGAGMt7pp + 5.70801 ∆rG' for R_ARGDCpp + 5.70801 ∆rG' for R_AGMtex ->  (cytosol)

5123. log reactant concentration of M_arg__L_p
   5.70801 ∆rG' for R_ARGtex + 5.70801 ∆rG' for R_ARGt3pp -> 5.70801 ∆rG' for R_ARGabcpp + 5.70801 ∆rG' for R_ARGAGMt7pp + 5.70801 ∆rG' for R_ARGDCpp + 5.70801 ∆rG' for R_ARGORNt7pp  (cytosol)

5124. log reactant concentration of M_orn_p
   5.70801 ∆rG' for R_ORNtex + 5.70801 ∆rG' for R_PTRCORNt7pp + 5.70801 ∆rG' for R_ARGORNt7pp -> 5.70801 ∆rG' for R_ORNabcpp  (cytosol)

5125. log reactant concentration of M_orn_c
   5.70801 ∆rG' for R_ACODA + 5.70801 ∆rG' for R_ORNabcpp -> 5.70801 ∆rG' for R_OCBT + 5.70801 ∆rG' for R_PTRCORNt7pp + 5.70801 ∆rG' for R_ARGORNt7pp + 5.70801 ∆rG' for R_ORNDC  (cytosol)

5126. log reactant concentration of M_hco3_c
   5.70801 ∆rG' for R_HCO3E -> 5.70801 ∆rG' for R_ACCOAC + 5.70801 ∆rG' for R_CYNTAH + 5.70801 ∆rG' for R_AIRC2 + 5.70801 ∆rG' for R_CBPS  (cytosol)

5127. log reactant concentration of M_man1p_c
   5.70801 ∆rG' for R_GDPMNP -> 5.70801 ∆rG' for R_PMANM + 5.70801 ∆rG' for R_MAN1PT2  (cytosol)

5128. log reactant concentration of M_gdpddman_c
   5.70801 ∆rG' for R_GMAND -> 5.70801 ∆rG' for R_GDMANE  (cytosol)

5129. log reactant concentration of M_gdpofuc_c
   5.70801 ∆rG' for R_GDMANE -> 5.70801 ∆rG' for R_GOFUCR  (cytosol)

5130. log reactant concentration of M_idp_c
   5.70801 ∆rG' for R_ADK4 + 5.70801 ∆rG' for R_NTP10 ->  (cytosol)

5131. log reactant concentration of M_adn_c
   5.70801 ∆rG' for R_NTD7 + 5.70801 ∆rG' for R_ADNt2pp_copy1 + 5.70801 ∆rG' for R_ADNt2pp_copy2 -> 5.70801 ∆rG' for R_PUNP1 + 5.70801 ∆rG' for R_ADNUC + 5.70801 ∆rG' for R_ADA + 5.70801 ∆rG' for R_ADNK1  (cytosol)

5132. log reactant concentration of M_prbatp_c
   5.70801 ∆rG' for R_ATPPRT -> 5.70801 ∆rG' for R_PRATPP  (cytosol)

5133. log reactant concentration of M_prbamp_c
   5.70801 ∆rG' for R_PRATPP -> 5.70801 ∆rG' for R_PRAMPC  (cytosol)

5134. log reactant concentration of M_prfp_c
   5.70801 ∆rG' for R_PRAMPC -> 5.70801 ∆rG' for R_PRMICI  (cytosol)

5135. log reactant concentration of M_prlp_c
   5.70801 ∆rG' for R_PRMICI -> 5.70801 ∆rG' for R_IG3PS  (cytosol)

5136. log reactant concentration of M_aspsa_c
   5.70801 ∆rG' for R_HSDy -> 5.70801 ∆rG' for R_DHDPS + 5.70801 ∆rG' for R_ASAD  (cytosol)

5137. log reactant concentration of M_5aprbu_c
   5.70801 ∆rG' for R_APRAUR -> 5.70801 ∆rG' for R_PMDPHT  (cytosol)

5138. log reactant concentration of M_2dhguln_c
   5.70801 ∆rG' for R_DKGLCNR1 -> 5.70801 ∆rG' for R_2DGULRx + 5.70801 ∆rG' for R_2DGULRy + 5.70801 ∆rG' for R_2DGULRGx + 5.70801 ∆rG' for R_2DGULRGy  (cytosol)

5139. log reactant concentration of M_maltttr_c
   5.70801 ∆rG' for R_MLTG3 + 5.70801 ∆rG' for R_AMALT1 + 5.70801 ∆rG' for R_MALTTTRabcpp + 5.70801 ∆rG' for R_MLTP1 -> 5.70801 ∆rG' for R_MLTG2 + 5.70801 ∆rG' for R_AMALT2  (cytosol)

5140. log reactant concentration of M_maltpt_c
   5.70801 ∆rG' for R_MLTP2 + 5.70801 ∆rG' for R_MALTPTabcpp + 5.70801 ∆rG' for R_MLTG4 + 5.70801 ∆rG' for R_AMALT2 -> 5.70801 ∆rG' for R_MLTG3 + 5.70801 ∆rG' for R_AMALT3 + 5.70801 ∆rG' for R_MLTP1  (cytosol)

5141. log reactant concentration of M_malthx_c
   5.70801 ∆rG' for R_AMALT3 + 5.70801 ∆rG' for R_MLTP3 + 5.70801 ∆rG' for R_MALTHXabcpp + 5.70801 ∆rG' for R_MLTG5 -> 5.70801 ∆rG' for R_MLTP2 + 5.70801 ∆rG' for R_MLTG4 + 5.70801 ∆rG' for R_AMALT4  (cytosol)

5142. log reactant concentration of M_malthp_c
   5.70801 ∆rG' for R_AMALT4 -> 5.70801 ∆rG' for R_MLTP3 + 5.70801 ∆rG' for R_MLTG5  (cytosol)

5143. log reactant concentration of M_malttr_c
   5.70801 ∆rG' for R_MLTG2 + 5.70801 ∆rG' for R_MALTTRabcpp -> 5.70801 ∆rG' for R_MLTG1 + 5.70801 ∆rG' for R_AMALT1  (cytosol)

5144. log reactant concentration of M_malt_c
   5.70801 ∆rG' for R_MLTG1 + 5.70801 ∆rG' for R_MALTabcpp -> 5.70801 ∆rG' for R_AMALT3 + 5.70801 ∆rG' for R_AMALT1 + 5.70801 ∆rG' for R_MALTATr + 5.70801 ∆rG' for R_AMALT2 + 5.70801 ∆rG' for R_AMALT4  (cytosol)

5145. log reactant concentration of M_glcn_p
   5.70801 ∆rG' for R_GLCDpp + 5.70801 ∆rG' for R_GLCNtex -> 5.70801 ∆rG' for R_GLCNt2rpp  (cytosol)

5146. log reactant concentration of M_orot5p_c
   -> 5.70801 ∆rG' for R_OMPDC + 5.70801 ∆rG' for R_ORPT  (cytosol)

5147. log reactant concentration of M_u23ga_c
   -> 5.70801 ∆rG' for R_USHD + 5.70801 ∆rG' for R_LPADSS  (cytosol)

5148. log reactant concentration of M_lipidAds_c
   5.70801 ∆rG' for R_LPADSS -> 5.70801 ∆rG' for R_TDSK  (cytosol)

5149. log reactant concentration of M_lipidA_c
   5.70801 ∆rG' for R_TDSK -> 5.70801 ∆rG' for R_MOAT  (cytosol)

5150. log reactant concentration of M_lipidX_c
   5.70801 ∆rG' for R_USHD -> 5.70801 ∆rG' for R_LPADSS  (cytosol)

5151. log reactant concentration of M_3c2hmp_c
   -> 5.70801 ∆rG' for R_IPMD + 5.70801 ∆rG' for R_IPPMIa  (cytosol)

5152. log reactant concentration of M_3c4mop_c
   5.70801 ∆rG' for R_IPMD -> 5.70801 ∆rG' for R_OMCDC  (cytosol)

5153. log reactant concentration of M_4mop_c
   5.70801 ∆rG' for R_OMCDC -> 5.70801 ∆rG' for R_LEUTAi  (cytosol)

5154. log reactant concentration of M_2ippm_c
   5.70801 ∆rG' for R_IPPMIa -> 5.70801 ∆rG' for R_IPPMIb  (cytosol)

5155. log reactant concentration of M_5aizc_c
   -> 5.70801 ∆rG' for R_AIRC3 + 5.70801 ∆rG' for R_PRASCSi  (cytosol)

5156. log reactant concentration of M_23dhmb_c
   -> 5.70801 ∆rG' for R_DHAD1 + 5.70801 ∆rG' for R_KARA1  (cytosol)

5157. log reactant concentration of M_5aop_c
   5.70801 ∆rG' for R_G1SAT -> 11.416 ∆rG' for R_PPBNGS  (cytosol)

5158. log reactant concentration of M_ppbng_c
   5.70801 ∆rG' for R_PPBNGS -> 22.832 ∆rG' for R_HMBS  (cytosol)

5159. log reactant concentration of M_mana_c
   -> 5.70801 ∆rG' for R_MNNH + 5.70801 ∆rG' for R_MANAO  (cytosol)

5160. log reactant concentration of M_2ddglcn_c
   5.70801 ∆rG' for R_MNNH + 5.70801 ∆rG' for R_ALTRH + 5.70801 ∆rG' for R_DDGLCNt2rpp -> 5.70801 ∆rG' for R_DDGLK  (cytosol)

5161. log reactant concentration of M_altrn_c
   -> 5.70801 ∆rG' for R_ALTRH + 5.70801 ∆rG' for R_TAGURr  (cytosol)

5162. log reactant concentration of M_gam1p_c
   -> 5.70801 ∆rG' for R_PGAMT + 5.70801 ∆rG' for R_G1PACT  (cytosol)

5163. log reactant concentration of M_glu__D_c
   -> 5.70801 ∆rG' for R_GLUR + 5.70801 ∆rG' for R_UAMAGS  (cytosol)

5164. log reactant concentration of M_sl26da_c
   -> 5.70801 ∆rG' for R_SDPDS + 5.70801 ∆rG' for R_SDPTA  (cytosol)

5165. log reactant concentration of M_26dap_LL_c
   5.70801 ∆rG' for R_SDPDS -> 5.70801 ∆rG' for R_DAPE  (cytosol)

5166. log reactant concentration of M_25dkglcn_c
   -> 5.70801 ∆rG' for R_DKGLCNR2y + 5.70801 ∆rG' for R_DKGLCNR1 + 5.70801 ∆rG' for R_DKGLCNR2x  (cytosol)

5167. log reactant concentration of M_acorn_c
   -> 5.70801 ∆rG' for R_ACODA + 5.70801 ∆rG' for R_ACOTA  (cytosol)

5168. log reactant concentration of M_h2mb4p_c
   -> 5.70801 ∆rG' for R_DMPPS + 5.70801 ∆rG' for R_IPDPS  (cytosol)

5169. log reactant concentration of M_hom__L_c
   -> 5.70801 ∆rG' for R_HSK + 5.70801 ∆rG' for R_HSST + 5.70801 ∆rG' for R_HSDy + 5.70801 ∆rG' for R_HOMt2pp  (cytosol)

5170. log reactant concentration of M_hom__L_p
   5.70801 ∆rG' for R_HOMt2pp + 5.70801 ∆rG' for R_HOMtex ->  (cytosol)

5171. log reactant concentration of M_phom_c
   5.70801 ∆rG' for R_HSK -> 5.70801 ∆rG' for R_THRS  (cytosol)

5172. log reactant concentration of M_thr__L_c
   5.70801 ∆rG' for R_THRS + 5.70801 ∆rG' for R_THRabcpp + 5.70801 ∆rG' for R_THRt2rpp -> 5.70801 ∆rG' for R_THRD + 5.70801 ∆rG' for R_THRD_L + 5.70801 ∆rG' for R_THRt2pp + 5.70801 ∆rG' for R_THRA  (cytosol)

5173. log reactant concentration of M_2obut_c
   5.70801 ∆rG' for R_THRD_L -> 5.70801 ∆rG' for R_ACHBS + 5.70801 ∆rG' for R_OBTFL  (cytosol)

5174. log reactant concentration of M_thr__L_p
   5.70801 ∆rG' for R_PTHRpp + 5.70801 ∆rG' for R_THRtex + 5.70801 ∆rG' for R_THRt2pp -> 5.70801 ∆rG' for R_THRabcpp + 5.70801 ∆rG' for R_THRt2rpp  (cytosol)

5175. log reactant concentration of M_urdglyc_c
   -> 5.70801 ∆rG' for R_UGLYCH + 5.70801 ∆rG' for R_URDGLYCD  (cytosol)

5176. log reactant concentration of M_oxur_c
   5.70801 ∆rG' for R_URDGLYCD -> 5.70801 ∆rG' for R_OXAMTC  (cytosol)

5177. log reactant concentration of M_26dap__M_p
   5.70801 ∆rG' for R_26DAHtex -> 5.70801 ∆rG' for R_DAPabcpp  (cytosol)

5178. log reactant concentration of M_3hcinnm_p
   5.70801 ∆rG' for R_HCINNMtex -> 5.70801 ∆rG' for R_HCINNMt2rpp  (cytosol)

5179. log reactant concentration of M_3hcinnm_c
   5.70801 ∆rG' for R_HCINNMt2rpp -> 5.70801 ∆rG' for R_3HCINNMH  (cytosol)

5180. log reactant concentration of M_3hpppn_p
   5.70801 ∆rG' for R_HPPPNtex -> 5.70801 ∆rG' for R_HPPPNt2rpp  (cytosol)

5181. log reactant concentration of M_3hpppn_c
   5.70801 ∆rG' for R_HPPPNt2rpp -> 5.70801 ∆rG' for R_3HPPPNH  (cytosol)

5182. log reactant concentration of M_ac_p
   5.70801 ∆rG' for R_ACtex -> 5.70801 ∆rG' for R_ACt2rpp  (cytosol)

5183. log reactant concentration of M_acald_p
   5.70801 ∆rG' for R_ACALDtex -> 5.70801 ∆rG' for R_ACALDtpp  (cytosol)

5184. log reactant concentration of M_acmana_p
   5.70801 ∆rG' for R_ACMANAtex -> 5.70801 ∆rG' for R_ACMANAptspp  (cytosol)

5185. log reactant concentration of M_acmum_p
   5.70801 ∆rG' for R_ACMUMtex -> 5.70801 ∆rG' for R_ACMUMptspp  (cytosol)

5186. log reactant concentration of M_fum_p
   5.70801 ∆rG' for R_FUMtex -> 5.70801 ∆rG' for R_SUCFUMtpp + 5.70801 ∆rG' for R_FUMt2_2pp + 5.70801 ∆rG' for R_FUMt2_3pp + 5.70801 ∆rG' for R_FUMt1pp  (cytosol)

5187. log reactant concentration of M_sucr_p
   5.70801 ∆rG' for R_SUCRtex -> 5.70801 ∆rG' for R_SUCptspp  (cytosol)

5188. log reactant concentration of M_so4_p
   5.70801 ∆rG' for R_SO4tex -> 5.70801 ∆rG' for R_SULabcpp + 5.70801 ∆rG' for R_SO4t2pp  (cytosol)

5189. log reactant concentration of M_tsul_p
   5.70801 ∆rG' for R_TSULtex -> 5.70801 ∆rG' for R_TSULabcpp  (cytosol)

5190. log reactant concentration of M_tartr__L_p
   5.70801 ∆rG' for R_TARTRtex -> 5.70801 ∆rG' for R_TARTRt7pp  (cytosol)

5191. log reactant concentration of M_S2hglut_c
   -> 5.70801 ∆rG' for R_AHGDx + 5.70801 ∆rG' for R_SHGO  (cytosol)

5192. log reactant concentration of M_taur_p
   5.70801 ∆rG' for R_TAURtex -> 5.70801 ∆rG' for R_TAURabcpp  (cytosol)

5193. log reactant concentration of M_taur_c
   5.70801 ∆rG' for R_TAURabcpp -> 5.70801 ∆rG' for R_TAUDO  (cytosol)

5194. log reactant concentration of M_nmn_p
   5.70801 ∆rG' for R_NMNtex -> 5.70801 ∆rG' for R_NMNt7pp + 5.70801 ∆rG' for R_NMNPtpp  (cytosol)

5195. log reactant concentration of M_nmn_c
   5.70801 ∆rG' for R_NADDP + 5.70801 ∆rG' for R_NMNPtpp -> 5.70801 ∆rG' for R_NMNAT + 5.70801 ∆rG' for R_NMNDA + 5.70801 ∆rG' for R_NMNN  (cytosol)

5196. log reactant concentration of M_ncam_c
   5.70801 ∆rG' for R_NADN + 5.70801 ∆rG' for R_NMNt7pp + 5.70801 ∆rG' for R_NMNN -> 5.70801 ∆rG' for R_NNAM  (cytosol)

5197. log reactant concentration of M_glyald_p
   5.70801 ∆rG' for R_GLYALDtex -> 5.70801 ∆rG' for R_GLYALDtpp  (cytosol)

5198. log reactant concentration of M_glyald_c
   5.70801 ∆rG' for R_GLYALDtpp -> 5.70801 ∆rG' for R_ALCD19  (cytosol)

5199. log reactant concentration of M_akg_p
   5.70801 ∆rG' for R_AKGtex -> 5.70801 ∆rG' for R_AKGt2rpp  (cytosol)

5200. log reactant concentration of M_xyl__D_p
   5.70801 ∆rG' for R_XYLtex -> 5.70801 ∆rG' for R_XYLt2pp + 5.70801 ∆rG' for R_XYLabcpp  (cytosol)

5201. log reactant concentration of M_xyl__D_c
   5.70801 ∆rG' for R_XYLt2pp + 5.70801 ∆rG' for R_XYLabcpp -> 5.70801 ∆rG' for R_XYLI1  (cytosol)

5202. log reactant concentration of M_xylu__D_c
   5.70801 ∆rG' for R_XYLI1 -> 5.70801 ∆rG' for R_XYLK  (cytosol)

5203. log reactant concentration of M_glyclt_p
   5.70801 ∆rG' for R_GLYCLTtex -> 5.70801 ∆rG' for R_GLYCLTt2rpp  (cytosol)

5204. log reactant concentration of M_gtp_p
   5.70801 ∆rG' for R_GTPtex -> 5.70801 ∆rG' for R_NTP3pp  (cytosol)

5205. log reactant concentration of M_gdp_p
   5.70801 ∆rG' for R_NTP3pp + 5.70801 ∆rG' for R_GDPtex ->  (cytosol)

5206. log reactant concentration of M_gua_p
   5.70801 ∆rG' for R_GUAtex -> 5.70801 ∆rG' for R_GUAtpp + 5.70801 ∆rG' for R_GUAt2pp  (cytosol)

5207. log reactant concentration of M_h2_p
   5.70801 ∆rG' for R_H2tex -> 5.70801 ∆rG' for R_H2tpp  (cytosol)

5208. log reactant concentration of M_o2s_p
   5.70801 ∆rG' for R_O2Stex -> 11.416 ∆rG' for R_SPODMpp  (cytosol)

5209. log reactant concentration of M_h2o2_p
   5.70801 ∆rG' for R_SPODMpp + 5.70801 ∆rG' for R_42A12BOOXpp + 5.70801 ∆rG' for R_TYROXDApp + 5.70801 ∆rG' for R_PEAMNOpp + 5.70801 ∆rG' for R_H2O2tex ->  (cytosol)

5210. log reactant concentration of M_o2_p
   5.70801 ∆rG' for R_SPODMpp + 5.70801 ∆rG' for R_O2tex -> 5.70801 ∆rG' for R_O2tpp + 5.70801 ∆rG' for R_42A12BOOXpp + 5.70801 ∆rG' for R_TYROXDApp + 5.70801 ∆rG' for R_FEROpp + 5.70801 ∆rG' for R_PEAMNOpp  (cytosol)

5211. log reactant concentration of M_34dhpac_p
   5.70801 ∆rG' for R_42A12BOOXpp + 5.70801 ∆rG' for R_34dhpactex ->  (cytosol)

5212. log reactant concentration of M_pacald_p
   5.70801 ∆rG' for R_PACALDtex + 5.70801 ∆rG' for R_PEAMNOpp -> 5.70801 ∆rG' for R_PACALDt2rpp  (cytosol)

5213. log reactant concentration of M_pacald_c
   5.70801 ∆rG' for R_PACALDt2rpp -> 5.70801 ∆rG' for R_ALDD19xr  (cytosol)

5214. log reactant concentration of M_4hoxpacd_p
   5.70801 ∆rG' for R_TYROXDApp + 5.70801 ∆rG' for R_4HOXPACDtex ->  (cytosol)

5215. log reactant concentration of M_no3_p
   5.70801 ∆rG' for R_NO3tex -> 5.70801 ∆rG' for R_NO3R1bpp + 5.70801 ∆rG' for R_NO3R2bpp + 5.70801 ∆rG' for R_NO3t7pp  (cytosol)

5216. log reactant concentration of M_minohp_p
   5.70801 ∆rG' for R_MINOHPtexi -> 5.70801 ∆rG' for R_PHYTSpp  (cytosol)

5217. log reactant concentration of M_inost_p
   5.70801 ∆rG' for R_PHYTSpp + 5.70801 ∆rG' for R_INSTtex + 5.70801 ∆rG' for R_GPDDA5pp ->  (cytosol)

5218. log reactant concentration of M_pyr_p
   5.70801 ∆rG' for R_PYRtex -> 5.70801 ∆rG' for R_PYRt2rpp  (cytosol)

5219. log reactant concentration of M_thm_p
   5.70801 ∆rG' for R_THMtex -> 5.70801 ∆rG' for R_THMabcpp  (cytosol)

5220. log reactant concentration of M_thm_c
   5.70801 ∆rG' for R_THMabcpp -> 5.70801 ∆rG' for R_TMK  (cytosol)

5221. log reactant concentration of M_tre_p
   5.70801 ∆rG' for R_TREtex -> 5.70801 ∆rG' for R_TREptspp + 5.70801 ∆rG' for R_TREHpp  (cytosol)

5222. log reactant concentration of M_glc__D_p
   5.70801 ∆rG' for R_GLCtex_copy1 + 11.416 ∆rG' for R_TREHpp + 5.70801 ∆rG' for R_LACZpp + 5.70801 ∆rG' for R_G1PPpp + 5.70801 ∆rG' for R_GLCtex_copy2 -> 5.70801 ∆rG' for R_GLCDpp + 5.70801 ∆rG' for R_GLCptspp + 5.70801 ∆rG' for R_GLCt2pp + 5.70801 ∆rG' for R_GLCabcpp  (cytosol)

5223. log reactant concentration of M_xan_p
   5.70801 ∆rG' for R_XANtex -> 5.70801 ∆rG' for R_XANtpp + 5.70801 ∆rG' for R_XANt2pp  (cytosol)

5224. log reactant concentration of M_12ppd__S_p
   5.70801 ∆rG' for R_12PPDStex -> 5.70801 ∆rG' for R_12PPDStpp  (cytosol)

5225. log reactant concentration of M_2ddglcn_p
   5.70801 ∆rG' for R_DDGLCNtex -> 5.70801 ∆rG' for R_DDGLCNt2rpp  (cytosol)

5226. log reactant concentration of M_xylu__L_p
   5.70801 ∆rG' for R_XYLUtex -> 5.70801 ∆rG' for R_XYLUt2pp  (cytosol)

5227. log reactant concentration of M_xylu__L_c
   5.70801 ∆rG' for R_XYLUt2pp + 5.70801 ∆rG' for R_LYXI -> 5.70801 ∆rG' for R_XYLK2  (cytosol)

5228. log reactant concentration of M_galur_p
   5.70801 ∆rG' for R_GALURtex -> 5.70801 ∆rG' for R_GALURt2rpp  (cytosol)

5229. log reactant concentration of M_galur_c
   5.70801 ∆rG' for R_GALURt2rpp -> 5.70801 ∆rG' for R_GUI2  (cytosol)

5230. log reactant concentration of M_acac_p
   5.70801 ∆rG' for R_ACACtex -> 5.70801 ∆rG' for R_ACACt2pp  (cytosol)

5231. log reactant concentration of M_acac_c
   5.70801 ∆rG' for R_ACACt2pp -> 5.70801 ∆rG' for R_ACACCT  (cytosol)

5232. log reactant concentration of M_acnam_p
   5.70801 ∆rG' for R_ACNAMtex -> 5.70801 ∆rG' for R_ACNAMt2pp  (cytosol)

5233. log reactant concentration of M_acnam_c
   5.70801 ∆rG' for R_ACNAMt2pp -> 5.70801 ∆rG' for R_ACNML  (cytosol)

5234. log reactant concentration of M_acmana_c
   5.70801 ∆rG' for R_ACNML -> 5.70801 ∆rG' for R_AMANK  (cytosol)

5235. log reactant concentration of M_galct__D_p
   5.70801 ∆rG' for R_GALCTtex -> 5.70801 ∆rG' for R_GALCTt2rpp  (cytosol)

5236. log reactant concentration of M_galct__D_c
   5.70801 ∆rG' for R_GALCTt2rpp -> 5.70801 ∆rG' for R_GALCTD  (cytosol)

5237. log reactant concentration of M_5dh4dglc_c
   5.70801 ∆rG' for R_GLCRD + 5.70801 ∆rG' for R_GALCTD -> 5.70801 ∆rG' for R_GLCRAL  (cytosol)

5238. log reactant concentration of M_galctn__D_p
   5.70801 ∆rG' for R_GALCTNtex -> 5.70801 ∆rG' for R_GALCTNt2pp  (cytosol)

5239. log reactant concentration of M_galctn__D_c
   5.70801 ∆rG' for R_GALCTNt2pp -> 5.70801 ∆rG' for R_GALCTND  (cytosol)

5240. log reactant concentration of M_2dh3dgal_c
   5.70801 ∆rG' for R_GALCTND -> 5.70801 ∆rG' for R_DDGALK  (cytosol)

5241. log reactant concentration of M_2dh3dgal6p_c
   5.70801 ∆rG' for R_DDGALK -> 5.70801 ∆rG' for R_DDPGALA  (cytosol)

5242. log reactant concentration of M_galt_p
   5.70801 ∆rG' for R_GALTtex -> 5.70801 ∆rG' for R_GALTptspp  (cytosol)

5243. log reactant concentration of M_gam_p
   5.70801 ∆rG' for R_GAMtex -> 5.70801 ∆rG' for R_GAMptspp  (cytosol)

5244. log reactant concentration of M_lac__L_p
   5.70801 ∆rG' for R_L_LACtex -> 5.70801 ∆rG' for R_L_LACt2rpp  (cytosol)

5245. log reactant concentration of M_ade_p
   5.70801 ∆rG' for R_ADEtex -> 5.70801 ∆rG' for R_ADEt2rpp  (cytosol)

5246. log reactant concentration of M_dha_p
   5.70801 ∆rG' for R_DHAtex -> 5.70801 ∆rG' for R_DHAtpp  (cytosol)

5247. log reactant concentration of M_all__D_p
   5.70801 ∆rG' for R_ALLtex -> 5.70801 ∆rG' for R_ALLabcpp  (cytosol)

5248. log reactant concentration of M_all__D_c
   5.70801 ∆rG' for R_ALLabcpp -> 5.70801 ∆rG' for R_ALLK  (cytosol)

5249. log reactant concentration of M_all6p_c
   5.70801 ∆rG' for R_ALLK -> 5.70801 ∆rG' for R_ALLPI  (cytosol)

5250. log reactant concentration of M_allul6p_c
   5.70801 ∆rG' for R_ALLPI -> 5.70801 ∆rG' for R_ALLULPE  (cytosol)

5251. log reactant concentration of M_alltn_p
   5.70801 ∆rG' for R_ALLTNtex -> 5.70801 ∆rG' for R_ALLTNt2rpp  (cytosol)

5252. log reactant concentration of M_ascb__L_p
   5.70801 ∆rG' for R_ASCBtex -> 5.70801 ∆rG' for R_ASCBptspp  (cytosol)

5253. log reactant concentration of M_asn__L_p
   5.70801 ∆rG' for R_ASNtex -> 5.70801 ∆rG' for R_ASNt2rpp + 5.70801 ∆rG' for R_ASNNpp  (cytosol)

5254. log reactant concentration of M_asp__L_p
   5.70801 ∆rG' for R_ASPtex + 5.70801 ∆rG' for R_ASNNpp -> 5.70801 ∆rG' for R_ASPabcpp + 5.70801 ∆rG' for R_ASPt2pp + 5.70801 ∆rG' for R_ASPt2_2pp + 5.70801 ∆rG' for R_ASPt2_3pp + 5.70801 ∆rG' for R_SUCASPtpp + 5.70801 ∆rG' for R_ASPtpp  (cytosol)

5255. log reactant concentration of M_hxan_p
   5.70801 ∆rG' for R_HYXNtex -> 5.70801 ∆rG' for R_HYXNtpp  (cytosol)

5256. log reactant concentration of M_nac_p
   5.70801 ∆rG' for R_NACtex -> 5.70801 ∆rG' for R_NACtpp  (cytosol)

5257. log reactant concentration of M_his__L_p
   5.70801 ∆rG' for R_HIStex -> 5.70801 ∆rG' for R_HISabcpp + 5.70801 ∆rG' for R_HISt2rpp  (cytosol)

5258. log reactant concentration of M_hxa_p
   5.70801 ∆rG' for R_HXAtex -> 5.70801 ∆rG' for R_FACOAL60t2pp + 5.70801 ∆rG' for R_HEXt2rpp  (cytosol)

5259. log reactant concentration of M_idon__L_p
   5.70801 ∆rG' for R_IDONtex -> 5.70801 ∆rG' for R_IDONt2rpp  (cytosol)

5260. log reactant concentration of M_glcr_p
   5.70801 ∆rG' for R_GLCRtex -> 5.70801 ∆rG' for R_GLCRt2rpp  (cytosol)

5261. log reactant concentration of M_glcr_c
   5.70801 ∆rG' for R_GLCRt2rpp -> 5.70801 ∆rG' for R_GLCRD  (cytosol)

5262. log reactant concentration of M_gln__L_p
   5.70801 ∆rG' for R_GLNtex -> 5.70801 ∆rG' for R_GLUNpp + 5.70801 ∆rG' for R_GLNabcpp  (cytosol)